One subsystem of blankName (saracardoso/Metabolic_Models), a genome-scale metabolic model of Homo sapiens: 6 reactions and 3 genes.

- H2O + thiamin-PP => H+ + Pi + thiamin-P in the mitochondria. MAR08744, encoded by NTPCR. Closed in the default model.
- ATP + thiamin => AMP + H+ + thiamin-PP in the cytosol. MAR04204 (EC 2.7.6.2), encoded by TPK1.
- ATP + thiamin-PP => ADP + thiamin-PPP in the cytosol. MAR04206 (EC 2.7.6.2), encoded by TPK1.
- H2O + thiamin-PPP => H+ + Pi + thiamin-PP in the cytosol. MAR04207 (EC 3.6.1.28), encoded by THTPA.
- H2O + thiamin-PP => H+ + Pi + thiamin-P in the cytosol. MAR04208 (EC 3.6.1.15), encoded by NTPCR. Closed in the default model.
- H2O + thiamin-P => Pi + thiamin in the cytosol. MAR08748, no gene assigned. Closed in the default model.

Genes: TPK1, THTPA, NTPCR

Subsystem: Thiamine metabolism